EMBL GEMs Hungatella hathewayi WAL 18680: Glycine, serine, alanine, and threonine metabolism
Organism: Hungatella hathewayi WAL 18680
4 reactions and 4 genes.
The model file names no subsystems; reactions are grouped by the subsystem or pathway that their identifiers have in BiGG, VMH, KEGG or MetaCyc, so a group may be only a fragment of its pathway.

- L-2-Amino-3-oxobutanoate + CoA => Acetyl-CoA + Glycine in the cytosol. Glycine C acetyltransferase  irreversible (EC 2.3.1.37), encoded by WP_006782949.1.
- L-Homoserine + NAD+ <=> L-Aspartate 4-semialdehyde + H+ + NADH in the cytosol. HSDx (EC 1.1.1.3), encoded by WP_006782193.1.
- L-Allo-threonine => Acetaldehyde + Glycine in the cytosol. L-allo-Threonine Aldolase (EC 4.1.2.5), encoded by WP_006783015.1.
- L-Threonine => Acetaldehyde + Glycine in the cytosol. Threonine aldolase (EC 4.1.2.5), encoded by WP_006782106.1 or WP_006783015.1.